Biotin metabolism in Akkermansia muciniphila ATCC BAA 835
Subsystem of AGORA2 Akkermansia muciniphila ATCC BAA 835, a genome-scale metabolic model of Akkermansia muciniphila ATCC BAA 835, version 2.01. It holds 16 reactions and 4 genes.

1. 8-amino-7-oxononanoate synthase (AOXSr), EC 2.3.1.47
   L-alanine + H+ + Pimeloyl-CoA <-> 8-Amino-7-oxononanoate + CO2 + CoA  (cytosol)

2. adenosylmethionine-8-amino-7-oxononanoate transaminase (AMAOTr), EC 2.6.1.62
   8-Amino-7-oxononanoate + S-Adenosyl-L-methionine <-> S-Adenosyl-4-methylthio-2-oxobutanoate + 7,8-Diaminononanoate  (cytosol)
   Genes: 349741.6.559.peg

3. 8-amino-7-oxononanoate synthase (pimeloyl-ACP) (AOXSr2), EC 2.3.1.47
   L-alanine + H+ + Pimeloyl-ACP <-> 8-Amino-7-oxononanoate + acyl carrier protein + CO2  (cytosol)
   Genes: 349741.23.peg.1570

4. biotin-[acetyl-CoA-carboxylase] ligase, irreversible (BACCLi), EC 6.2.1.11, 6.3.4.9, 6.3.4.10, 6.3.4.11, 6.3.4.15
   Biotinyl-5-AMP + Diphosphate -> ATP + Biotin + H+  (cytosol)
   Genes: 349741.23.peg.247

5. biotin-carboxyl-carrier-protein:carbon-dioxide ligase (ADP-forming) (BTNCLi)
   Holocarboxylase (biotin covalent bound to Lys residue of apoC) + ATP + Bicarbonate -> ADP + Carboxybiotin-carboxyl-carrier protein + H+ + phosphate  (cytosol)
   Genes: 349741.23.peg.247 and 349741.23.peg.247

6. Biotin synthase (BTS4), EC 2.8.1.6
   S-Adenosyl-L-methionine + Dethiobiotin + Sulfur -> Biotin + 5-Deoxyadenosine + H+ + L-methionine  (cytosol)
   Genes: 349741.6.558.peg

7. Malonyl-CoA methyltransferase BioC (MALCOAMT), EC 2.1.1.197
   S-Adenosyl-L-methionine + Malonyl-CoA -> S-Adenosyl-L-homocysteine + Malonyl-CoA methyl ester  (cytosol)

8. Malonyl-CoA condensation catalyzed by FabH (MALCOACD)
   H+ + Malonyl-[acyl-carrier protein] + Malonyl-CoA methyl ester -> 3-ketoglutaryl-ACP methyl ester + CO2 + CoA  (cytosol)

9. 3-ketoacyl-ACP-reductase (FabG) (3OAACPR1)
   3-ketoglutaryl-ACP methyl ester + H+ + NADPH -> 3-hydroxyglutaryl-ACP methyl ester + NADP+  (cytosol)

10. 3-hydroxyacyl-ACP-dehydratase (FabZ) (3HACPR1)
   3-hydroxyglutaryl-ACP methyl ester -> Enoylglutaryl-ACP methyl ester + H2O  (cytosol)

11. Enoyl-ACP-reductase (FabI) (EACPR1)
   Enoylglutaryl-ACP methyl ester + H+ + NADPH -> Glutaryl-ACP methyl ester + NADP+  (cytosol)

12. Glutaryl-ACP condensation catalyzed by FabB or FabF (GACPCD)
   Glutaryl-ACP methyl ester + H+ + Malonyl-[acyl-carrier protein] -> 3-ketopimeloyl-ACP methyl ester + acyl carrier protein + CO2  (cytosol)

13. 3-ketoacyl-ACP-reductase (FabG) (3OAACPR2)
   3-ketopimeloyl-ACP methyl ester + H+ + NADPH -> 3-hydroxypimeloyl-ACP methyl ester + NADP+  (cytosol)

14. 3-hydroxyacyl-ACP-dehydratase (FabZ) (3HACPR2)
   3-hydroxypimeloyl-ACP methyl ester -> Enoylpimeloyl-ACP methyl ester + H2O  (cytosol)

15. Enoyl-ACP-reductase (FabI) (EACPR2)
   Enoylpimeloyl-ACP methyl ester + H+ + NADPH -> NADP+ + Pimeloyl-ACP methyl ester  (cytosol)

16. Cleavage of ester from pimeloyl-ACP methyl ester (BioH) (PMACPME), EC 3.1.1.85
   H2O + Pimeloyl-ACP methyl ester -> H+ + methanol + Pimeloyl-ACP  (cytosol)